One subsystem of Path2Models BMID000000140503, a genome-scale metabolic model of Novosphingobium aromaticivorans (strain DSM 12444): 33 reactions and 87 genes.
The model assigns no subsystems; reactions are grouped by the KEGG pathway of their KEGG reaction, so a group may be only a fragment of its pathway. Arrows are two-way because the pipeline did not curate directions.

1. (S)-3-Hydroxybutanoyl-CoA hydro-lyase, EC 4.2.1.-, 4.2.1.116, 4.2.1.17, 4.2.1.55
   H2O + crotonoyl-CoA(4-) ⇌ (S)-3-hydroxybutanoyl-CoA(4-)  (intracellular)
   Genes: Saro_0859 or Saro_1283 or Saro_1417 or Saro_3753 or Saro_3755 or MetaCyc_GHBU_3458_MONOMER or MetaCyc_GHBU_3468_MONOMER or MetaCyc_GHBU_3703_MONOMER or MetaCyc_GHBU_3766_MONOMER or MetaCyc_GHBU_518_MONOMER or MetaCyc_GHBU_525_MONOMER or MetaCyc_GHBU_871_MONOMER or MetaCyc_GHBU_1488_MONOMER
   KEGG R03026

2. (S)-3-Hydroxybutanoyl-CoA:NADP+ oxidoreductase, EC 1.1.1.157, 1.1.1.35
   H(+) + acetoacetyl-CoA(4-) + NADPH ⇌ (S)-3-hydroxybutanoyl-CoA(4-) + NADP(+)  (intracellular)
   Genes: Saro_0554
   KEGG R01976

3. 4-hydroxybenzoate,NADPH:oxygen oxidoreductase (3-hydroxylating), EC 1.14.13.2, 1.14.13.33
   H2O + 3,4-dihydroxybenzoate + NADP(+) ⇌ H(+) + 4-hydroxybenzoate + dioxygen + NADPH  (intracellular)
   Genes: Saro_2436 or MetaCyc_GHBU_2478_MONOMER
   KEGG R01298

4. 4-hydroxybenzoate,NADH:oxygen oxidoreductase (3-hydroxylating), EC 1.14.13.33
   H2O + 3,4-dihydroxybenzoate + NAD(+) ⇌ H(+) + NADH(2-) + 4-hydroxybenzoate + dioxygen  (intracellular)
   Genes: Saro_2436
   KEGG R01296

5. 4-Hydroxybenzoyl-CoA hydrolase, EC 3.1.2.23
   H2O + 4-hydroxybenzoyl-CoA(4-) ⇌ H(+) + CoA + 4-hydroxybenzoate  (intracellular)
   Genes: MetaCyc_GHBU_1026_MONOMER
   KEGG R01301

6. benzene,NADH:oxygene 1,2-oxidoreductase, EC 1.14.12.3
   H(+) + NADH(2-) + benzene + dioxygen ⇌ cis-1,2-dihydrobenzene-1,2-diol + NAD(+)  (intracellular)
   Genes: Saro_0216 or Saro_3838 or Saro_3866
   KEGG R03543

7. 2-hydroxy-2-hydropyrone-4,6-dicarboxylate:NAD+ 6-oxidoreductase, EC 1.1.1.312, 1.2.1.45
   H(+) + NADH(2-) + 2-oxo-2H-pyran-4,6-dicarboxylate ⇌ 4-carboxy-2-hydroxymuconate semialdehyde hemiacetal + NAD(+)  (intracellular)
   Genes: Saro_2811
   KEGG R04278

8. 4-carboxy-2-hydroxymuconate semialdehyde hemiacetal:NADP+ 2-oxidoreductase, EC 1.1.1.312, 1.2.1.45
   H(+) + 2-oxo-2H-pyran-4,6-dicarboxylate + NADPH ⇌ 4-carboxy-2-hydroxymuconate semialdehyde hemiacetal + NADP(+)  (intracellular)
   Genes: Saro_2811 or MetaCyc_GHBU_2877_MONOMER
   KEGG R04279

9. 2-Hydroxy-2-hydropyrone-4,6-dicarboxylate lyase (decyclizing), EC 5.5.1.1
   4-carboxy-2-hydroxymuconate semialdehyde hemiacetal ⇌ 4-Carboxy-2-hydroxymuconate semialdehyde  (intracellular)
   Genes: Saro_2811
   KEGG R04489

10. Protocatechuate:oxygen 4,5-oxidoreductase (decyclizing), EC 1.13.11.8
   H(+) + 4-Carboxy-2-hydroxymuconate semialdehyde ⇌ 3,4-dihydroxybenzoate + dioxygen  (intracellular)
   Genes: Saro_1233 or Saro_1234 or Saro_2812 or Saro_2813 or MetaCyc_GHBU_1250_MONOMER or MetaCyc_GHBU_2878_MONOMER or MetaCyc_GHBU_2879_MONOMER
   KEGG R01632

11. Catechol:oxygen 1,2-oxidoreductase(decyclizing), EC 1.13.11.1
   2 H(+) + cis,cis-muconate ⇌ catechol + dioxygen  (intracellular)
   Genes: Saro_3830 or MetaCyc_GHBU_3841_MONOMER
   KEGG R00817

12. (1R,6S)-1,6-dihydroxycyclohexa-2,4-diene-1-carboxylate:NAD+ oxidoreductase (decarboxylating), EC 1.3.1.25
   NADH(2-) + CO(2) + catechol ⇌ (1R,6S)-1,6-dihydroxycyclohexa-2,4-diene-1-carboxylate + NAD(+)  (intracellular)
   Genes: Saro_0540 or Saro_3837 or MetaCyc_GHBU_3848_MONOMER or MetaCyc_GHBU_547_MONOMER
   KEGG R00813

13. R05621, EC 1.14.12.10
   H(+) + NADH(2-) + benzoate + dioxygen ⇌ (1R,6S)-1,6-dihydroxycyclohexa-2,4-diene-1-carboxylate + NAD(+)  (intracellular)
   Genes: Saro_0538 or Saro_0539
   KEGG R05621

14. R05622, EC 1.14.12.10
   H(+) + benzoate + dioxygen + NADPH ⇌ (1R,6S)-1,6-dihydroxycyclohexa-2,4-diene-1-carboxylate + NADP(+)  (intracellular)
   Genes: Saro_0538 or Saro_0539
   KEGG R05622

15. 2-Hydroxymuconate semialdehyde:NAD+ 6-oxidoreductase, EC 1.2.1.-, 1.2.1.32, 1.2.1.85
   2-Hydroxymuconate semialdehyde + H2O + NAD(+) ⇌ H(+) + NADH(2-) + (3E)-2-oxohex-3-enedioate  (intracellular)
   Genes: Saro_3855
   KEGG R02762

16. R03966, EC 5.3.2.-, 5.3.2.6
   (3E)-2-oxohex-3-enedioate ⇌ (3E)-2-oxohex-3-enedioate  (intracellular)
   Genes: Saro_3850
   KEGG R03966

17. 4-Oxalocrotonate carboxy-lyase, EC 4.1.1.77
   H(+) + (3E)-2-oxohex-3-enedioate ⇌ CO(2) + 2-Hydroxy-2,4-pentadienoate  (intracellular)
   Genes: Saro_3851
   KEGG R02602

18. R02601, EC 4.2.1.-, 4.2.1.80
   H2O + 2-Hydroxy-2,4-pentadienoate ⇌ 4-hydroxy-2-oxopentanoate  (intracellular)
   Genes: Saro_3511 or MetaCyc_GHBU_3865_MONOMER
   KEGG R02601

19. 4-hydroxy-2-oxopentanoate pyruvate-lyase (acetaldehyde-forming), EC 4.1.3.39
   pyruvate + acetaldehyde ⇌ 4-hydroxy-2-oxopentanoate  (intracellular)
   Genes: Saro_3687 or Saro_3852 or MetaCyc_GHBU_3863_MONOMER or MetaCyc_GHBU_3698_MONOMER
   KEGG R00750

20. 2,3-dihydroxybenzoate carboxy-lyase, EC 4.1.1.46
   H(+) + 2,3-dihydroxybenzoate ⇌ CO(2) + catechol  (intracellular)
   Genes: Saro_0799
   KEGG R00821

21. Catechol:oxygen 2,3-oxidoreductase (decyclizing), EC 1.13.11.2
   H(+) + 2-Hydroxymuconate semialdehyde ⇌ H(+) + catechol + dioxygen  (intracellular)
   Genes: Saro_3857
   KEGG R00816

22. 2,3-dihydroxybenzenesulfonate 2,3-dioxygenase, EC 1.13.11.2
   H2O + 2,3-dihydroxybenzenesulfonate + dioxygen ⇌ 2 H(+) + (3E)-2-oxohex-3-enedioate + HSO(3)(-)  (intracellular)
   Genes: Saro_3857
   KEGG R07795

23. acetaldehyde:NAD+ oxidoreductase (CoA-acetylating), EC 1.2.1.10
   H(+) + NADH(2-) + acetyl-CoA(4-) ⇌ CoA + acetaldehyde + NAD(+)  (intracellular)
   Genes: Saro_3688 or MetaCyc_GHBU_3866_MONOMER or MetaCyc_GHBU_3887_MONOMER or MetaCyc_GHBU_3492_MONOMER or MetaCyc_GHBU_3711_MONOMER or MetaCyc_GHBU_1118_MONOMER or MetaCyc_GHBU_1212_MONOMER or MetaCyc_GHBU_1693_MONOMER or MetaCyc_GHBU_1717_MONOMER or MetaCyc_GHBU_2346_MONOMER or MetaCyc_GHBU_2420_MONOMER or MetaCyc_GHBU_2645_MONOMER or MetaCyc_GHBU_2867_MONOMER or MetaCyc_GHBU_3004_MONOMER or MetaCyc_GHBU_3699_MONOMER or MetaCyc_GHBU_3864_MONOMER
   KEGG R00228

24. Acetyl-CoA:acetyl-CoA C-acetyltransferase, EC 2.3.1.16, 2.3.1.9
   CoA + acetoacetyl-CoA(4-) ⇌ 2 acetyl-CoA(4-)  (intracellular)
   Genes: Saro_0809 or Saro_1069 or Saro_1222 or Saro_2306 or Saro_2349 or Saro_2502 or Saro_3758 or Saro_3766
   KEGG R00238

25. Succinyl-CoA:acetyl-CoA C-acyltransferase, EC 2.3.1.-, 2.3.1.16, 2.3.1.174
   CoA + 3-oxoadipyl-CoA(5-) ⇌ acetyl-CoA(4-) + succinyl-CoA(5-)  (intracellular)
   Genes: Saro_0867
   KEGG R00829

26. 4-carboxy-4-hydroxy-2-oxoadipate oxaloacetate-lyase (pyruvate-forming), EC 4.1.3.17, 4.1.3.-
   pyruvate + oxaloacetate ⇌ 2-hydroxy-4-oxobutane-1,2,4-tricarboxylate  (intracellular)
   Genes: Saro_2817 or MetaCyc_GHBU_2883_MONOMER
   KEGG R00350

27. R04399, EC 4.2.1.-, 4.2.1.83
   (1E)-4-oxobut-1-ene-1,2,4-tricarboxylate + H2O ⇌ 2-hydroxy-4-oxobutane-1,2,4-tricarboxylate  (intracellular)
   Genes: Saro_2814 or Saro_3833 or MetaCyc_GHBU_2880_MONOMER
   KEGG R04399, R04478

28. 4-hydroxy-4-methyl-2-oxoglutarate pyruvate-lyase (pyruvate-forming), EC 4.1.3.17
   2 pyruvate ⇌ 4-hydroxy-4-methyl-2-oxoglutarate(2-)  (intracellular)
   Genes: Saro_2817
   KEGG R00008

29. 2,5-Dihydro-5-oxofuran-2-acetate lyase (decyclizing), EC 5.5.1.1
   H(+) + cis,cis-muconate ⇌ 5-oxo-2,5-dihydro-2-furylacetate  (intracellular)
   Genes: Saro_3828 or MetaCyc_GHBU_3839_MONOMER
   KEGG R03959, R06989

30. 5-oxo-2,5-dihydrofuran-2-acetate delta3-delat2-isomerase, EC 5.3.3.4
   5-oxo-2,5-dihydro-2-furylacetate ⇌ 5-oxo-4,5-dihydro-2-furylacetate  (intracellular)
   Genes: Saro_3829 or MetaCyc_GHBU_3840_MONOMER
   KEGG R04260, R06990

31. 4-carboxymethylbut-3-en-4-olide enol-lactonohydrolase, EC 3.1.1.24
   H2O + 5-oxo-4,5-dihydro-2-furylacetate ⇌ H(+) + 3-oxoadipate  (intracellular)
   Genes: Saro_3826 or MetaCyc_GHBU_3837_MONOMER
   KEGG R02991

32. R07839, EC 5.3.3.16
   (1E)-4-oxobut-1-ene-1,2,4-tricarboxylate ⇌ (1E)-4-oxobut-1-ene-1,2,4-tricarboxylate  (intracellular)
   Genes: Saro_2818
   KEGG R07839

33. 2-pyrone-4,6-dicarboxylate lactonohydrolase, EC 3.1.1.57
   H(+) + (1E)-4-oxobut-1-ene-1,2,4-tricarboxylate ⇌ 2-oxo-2H-pyran-4,6-dicarboxylate + H2O  (intracellular)
   Genes: Saro_2819 or MetaCyc_GHBU_2885_MONOMER
   KEGG R04277

Genes: Saro_0859, Saro_1283, Saro_1417, Saro_3753, Saro_3755, MetaCyc_GHBU_3458_MONOMER, MetaCyc_GHBU_3468_MONOMER, MetaCyc_GHBU_3703_MONOMER, MetaCyc_GHBU_3766_MONOMER, MetaCyc_GHBU_518_MONOMER, MetaCyc_GHBU_525_MONOMER, MetaCyc_GHBU_871_MONOMER, MetaCyc_GHBU_1488_MONOMER, Saro_0809, Saro_1069, Saro_1222, Saro_2306, Saro_2349, Saro_2502, Saro_3758, Saro_3766, Saro_3687, Saro_3852, MetaCyc_GHBU_3863_MONOMER, MetaCyc_GHBU_3698_MONOMER, Saro_3511, MetaCyc_GHBU_3865_MONOMER, Saro_0216, Saro_3838, Saro_3866, Saro_2436, MetaCyc_GHBU_2478_MONOMER, Saro_1233, Saro_1234, Saro_2812, Saro_2813, MetaCyc_GHBU_1250_MONOMER, MetaCyc_GHBU_2878_MONOMER, MetaCyc_GHBU_2879_MONOMER, Saro_2814, Saro_3833, MetaCyc_GHBU_2880_MONOMER, Saro_2818, Saro_2819, MetaCyc_GHBU_2885_MONOMER, Saro_2811, MetaCyc_GHBU_2877_MONOMER, Saro_2817, MetaCyc_GHBU_2883_MONOMER, Saro_0554, Saro_0540, Saro_3837, MetaCyc_GHBU_3848_MONOMER, MetaCyc_GHBU_547_MONOMER, Saro_0867, Saro_3826, MetaCyc_GHBU_3837_MONOMER, Saro_3829, MetaCyc_GHBU_3840_MONOMER, Saro_3828, MetaCyc_GHBU_3839_MONOMER, Saro_3830, MetaCyc_GHBU_3841_MONOMER, Saro_0538, Saro_0539, Saro_3857, Saro_3850, Saro_3855, Saro_3851, Saro_0799, Saro_3688, MetaCyc_GHBU_3866_MONOMER, MetaCyc_GHBU_3887_MONOMER, MetaCyc_GHBU_3492_MONOMER, MetaCyc_GHBU_3711_MONOMER, MetaCyc_GHBU_1118_MONOMER, MetaCyc_GHBU_1212_MONOMER, MetaCyc_GHBU_1693_MONOMER, MetaCyc_GHBU_1717_MONOMER, MetaCyc_GHBU_2346_MONOMER, MetaCyc_GHBU_2420_MONOMER, MetaCyc_GHBU_2645_MONOMER, MetaCyc_GHBU_2867_MONOMER, MetaCyc_GHBU_3004_MONOMER, MetaCyc_GHBU_3699_MONOMER, MetaCyc_GHBU_3864_MONOMER, MetaCyc_GHBU_1026_MONOMER

Subsystem: Benzoate degradation